Transport, Outer Membrane Porin in an organism or community that the file does not name
Subsystem of bin22.mdl (vicru93/Community-scale-metabolic-modelling-in-AD), a genome-scale metabolic model of an organism or community that the file does not name. It holds 4 reactions and 4 genes.
The model file names no subsystems; reactions are grouped by the subsystem or pathway that their identifiers have in BiGG, VMH, KEGG or MetaCyc, so a group may be only a fragment of its pathway.

1. iron (II) transport via diffusion (extracellular to periplasm)
   Fe2+ [cytosol] ⇌ Fe2+ [extracellular space]
   Genes: Bifidobacterium_thermacidophilum_Num2.CDS.1308_mRNA and Bifidobacterium_thermacidophilum_Num2.CDS.1308

2. chloride (Cl-1) transport via diffusion (extracellular to periplasm)
   Cl- [extracellular space] → Cl- [cytosol]
   Genes: Bifidobacterium_thermacidophilum_Num2.CDS.493_mRNA and Bifidobacterium_thermacidophilum_Num2.CDS.493

3. sulfite transport via diffusion (extracellular to periplasm)
   Sulfite [cytosol] ⇌ Sulfite [extracellular space]

4. thiosulfate transport via diffusion (extracellular to periplasm)
   H2S2O3 [cytosol] ⇌ H2S2O3 [extracellular space]

Genes: Bifidobacterium_thermacidophilum_Num2.CDS.1308_mRNA, Bifidobacterium_thermacidophilum_Num2.CDS.1308, Bifidobacterium_thermacidophilum_Num2.CDS.493_mRNA, Bifidobacterium_thermacidophilum_Num2.CDS.493